A KEGG organism pathway
Organism: Ralstonia solanacearum CMR15 (Prokaryotes > Bacteria > Betaproteobacteria > Ralstonia) (part 2 of 9)
The steps and any description are KEGG's general ones. This genome's genes are matched to them by orthology.

Reaction sequence 7:
1) L-Glutamate <=> L-Glutamyl-tRNA(Glu). tRNA(Glu) + L-Glutamate + ATP <=> L-Glutamyl-tRNA(Glu) + Diphosphate + AMP (R05578, EC 6.1.1.17). Catalysed by glutamyl-tRNA synthetase: gltX (CMR15_20385).
2) L-Glutamyl-tRNA(Glu) <=> (S)-4-Amino-5-oxopentanoate. L-Glutamyl-tRNA(Glu) + NADPH + H+ <=> (S)-4-Amino-5-oxopentanoate + tRNA(Glu) + NADP+ (R04109, EC 1.2.1.70). Catalysed by glutamyl-tRNA reductase: hemA (CMR15_10513).
3) (S)-4-Amino-5-oxopentanoate <=> 5-Aminolevulinate. 5-Aminolevulinate <=> (S)-4-Amino-5-oxopentanoate (R02272, EC 5.4.3.8). Catalysed by glutamate-1-semialdehyde 2,1-aminomutase: CMR15_11500, hemL (CMR15_30254).
4) 5-Aminolevulinate <=> Porphobilinogen. 2 5-Aminolevulinate <=> Porphobilinogen + 2 H2O (R00036, EC 4.2.1.24). Catalysed by porphobilinogen synthase: hemB (CMR15_10405).
5) Porphobilinogen <=> Hydroxymethylbilane. 4 Porphobilinogen + H2O <=> Hydroxymethylbilane + 4 Ammonia (R00084, EC 2.5.1.61). Catalysed by hydroxymethylbilane synthase: hemC (CMR15_11020).
6) Hydroxymethylbilane <=> Uroporphyrinogen III. Hydroxymethylbilane <=> Uroporphyrinogen III + H2O (R03165, EC 4.2.1.75). Catalysed by uroporphyrinogen III methyltransferase / synthase: CMR15_11021.
7) Uroporphyrinogen III <=> Coproporphyrinogen III. Uroporphyrinogen III <=> Coproporphyrinogen III + 4 CO2 (R03197, EC 4.1.1.37). Catalysed by uroporphyrinogen decarboxylase: hemE (CMR15_10163).
8) Coproporphyrinogen III <=> Protoporphyrinogen IX. Coproporphyrinogen III + Oxygen <=> Protoporphyrinogen IX + 2 CO2 + 2 H2O (R03220, EC 1.3.3.3). Catalysed by coproporphyrinogen III oxidase: hemF (CMR15_11187). Alternatively: Coproporphyrinogen III + 2 S-Adenosyl-L-methionine <=> Protoporphyrinogen IX + 2 CO2 + 2 L-Methionine + 2 5'-Deoxyadenosine (R06895, EC 1.3.98.3). Catalysed by oxygen-independent coproporphyrinogen III oxidase: hemN (CMR15_10182).
9) Protoporphyrinogen IX <=> Protoporphyrin. Protoporphyrinogen IX + 3 Acceptor <=> Protoporphyrin + 3 Reduced acceptor (R12605, EC 1.3.99.-). Catalysed by protoporphyrinogen IX oxidase: CMR15_10673.
10) Protoporphyrin <=> Heme. Protoporphyrin + Fe2+ <=> Heme + 2 H+ (R00310, EC 4.98.1.1). Catalysed by protoporphyrin/coproporphyrin ferrochelatase: hemH (CMR15_10769).

Reaction sequence 8:
1) L-Aspartate <=> 4-Phospho-L-aspartate. ATP + L-Aspartate <=> ADP + 4-Phospho-L-aspartate (R00480, EC 2.7.2.4). Catalysed by aspartate kinase: lysC (CMR15_20377).
2) 4-Phospho-L-aspartate <=> L-Aspartate 4-semialdehyde. L-Aspartate 4-semialdehyde + Orthophosphate + NADP+ <=> 4-Phospho-L-aspartate + NADPH + H+ (R02291, EC 1.2.1.11). Catalysed by aspartate-semialdehyde dehydrogenase: asd (CMR15_11388).
3) L-Aspartate 4-semialdehyde <=> (2S,4S)-4-Hydroxy-2,3,4,5-tetrahydrodipicolinate. L-Aspartate 4-semialdehyde + Pyruvate <=> (2S,4S)-4-Hydroxy-2,3,4,5-tetrahydrodipicolinate + H2O (R10147, EC 4.3.3.7). Catalysed by 4-hydroxy-tetrahydrodipicolinate synthase: dapA (CMR15_11261), dapA (CMR15_20349).
4) (2S,4S)-4-Hydroxy-2,3,4,5-tetrahydrodipicolinate <=> 2,3,4,5-Tetrahydrodipicolinate. 2,3,4,5-Tetrahydrodipicolinate + NAD+ + H2O <=> (2S,4S)-4-Hydroxy-2,3,4,5-tetrahydrodipicolinate + NADH + H+ (R04198, EC 1.17.1.8). Catalysed by 4-hydroxy-tetrahydrodipicolinate reductase: dapB (CMR15_10668). Alternatively: 2,3,4,5-Tetrahydrodipicolinate + NADP+ + H2O <=> (2S,4S)-4-Hydroxy-2,3,4,5-tetrahydrodipicolinate + NADPH + H+ (R04199, EC 1.17.1.8). Catalysed by 4-hydroxy-tetrahydrodipicolinate reductase: dapB.
5) 2,3,4,5-Tetrahydrodipicolinate <=> N-Succinyl-2-L-amino-6-oxoheptanedioate. Succinyl-CoA + 2,3,4,5-Tetrahydrodipicolinate + H2O <=> CoA + N-Succinyl-2-L-amino-6-oxoheptanedioate (R04365, EC 2.3.1.117). Catalysed by 2,3,4,5-tetrahydropyridine-2,6-dicarboxylate N-succinyltransferase: dapD (CMR15_20603).
6) N-Succinyl-2-L-amino-6-oxoheptanedioate <=> N-Succinyl-LL-2,6-diaminoheptanedioate. N-Succinyl-LL-2,6-diaminoheptanedioate + 2-Oxoglutarate <=> N-Succinyl-2-L-amino-6-oxoheptanedioate + L-Glutamate (R04475, EC 2.6.1.17). Catalysed by acetylornithine/N-succinyldiaminopimelate aminotransferase: argD (CMR15_10943); N-succinyldiaminopimelate aminotransferase: CMR15_20604.
7) N-Succinyl-LL-2,6-diaminoheptanedioate <=> LL-2,6-Diaminoheptanedioate. N-Succinyl-LL-2,6-diaminoheptanedioate + H2O <=> Succinate + LL-2,6-Diaminoheptanedioate (R02734, EC 3.5.1.18). Catalysed by succinyl-diaminopimelate desuccinylase: dapE (CMR15_20600).
8) LL-2,6-Diaminoheptanedioate <=> meso-2,6-Diaminoheptanedioate (R02735, EC 5.1.1.7). Catalysed by diaminopimelate epimerase: dapF (CMR15_30771).
9) meso-2,6-Diaminoheptanedioate <=> L-Lysine. meso-2,6-Diaminoheptanedioate <=> L-Lysine + CO2 (R00451, EC 4.1.1.20). Catalysed by diaminopimelate decarboxylase: lysA (CMR15_10415).

Reaction sequence 9 (genes listed for only part of it):
1) L-Aspartate <=> 4-Phospho-L-aspartate. Reaction R00480 (lysC), as in step 1 of reaction sequence 8.
2) 4-Phospho-L-aspartate <=> L-Aspartate 4-semialdehyde. Reaction R02291 (asd), as in step 2 of reaction sequence 8.
3) L-Aspartate 4-semialdehyde <=> L-Homoserine. L-Homoserine + NAD+ <=> L-Aspartate 4-semialdehyde + NADH + H+ (R01773, EC 1.1.1.3). Catalysed by homoserine dehydrogenase: hom (CMR15_20538). Alternatively: L-Homoserine + NADP+ <=> L-Aspartate 4-semialdehyde + NADPH + H+ (R01775, EC 1.1.1.3). Catalysed by homoserine dehydrogenase: hom.
4) L-Homoserine <=> O-Succinyl-L-homoserine. Succinyl-CoA + L-Homoserine <=> CoA + O-Succinyl-L-homoserine (R01777, EC 2.3.1.46). Catalysed by homoserine O-acetyltransferase/O-succinyltransferase: metX (CMR15_30882).
5) O-Succinyl-L-homoserine <=> L-Cystathionine. O-Succinyl-L-homoserine + L-Cysteine <=> L-Cystathionine + Succinate (R03260, EC 2.5.1.48). Catalysed by cystathionine gamma-synthase: CMR15_mp10747.
6) From the product of step 3: L-Homoserine <=> O-Phospho-L-homoserine. ATP + L-Homoserine <=> ADP + O-Phospho-L-homoserine (R01771, EC 2.7.1.39). Catalysed by homoserine kinase type II: thrB (CMR15_11143).
7) O-Phospho-L-homoserine <=> L-Cystathionine. Reaction R13363. No gene is listed for this step.
8) L-Cystathionine <=> L-Homocysteine. L-Cystathionine + H2O <=> L-Homocysteine + Ammonia + Pyruvate (R01286, EC 4.4.1.13). Catalysed by cysteine-S-conjugate beta-lyase: metC (CMR15_11641); cysteine-S-conjugate beta-lyase: CMR15_20712.
9) L-Homocysteine <=> L-Methionine. 5-Methyltetrahydrofolate + L-Homocysteine <=> Tetrahydrofolate + L-Methionine (R00946, EC 2.1.1.13). Catalysed by 5-methyltetrahydrofolate--homocysteine methyltransferase: metHa (CMR15_30651), metHb (CMR15_30652). Alternatively: 5-Methyltetrahydropteroyltri-L-glutamate + L-Homocysteine <=> Tetrahydropteroyltri-L-glutamate + L-Methionine (R04405, EC 2.1.1.14). Catalysed by 5-methyltetrahydropteroyltriglutamate--homocysteine methyltransferase: metE (CMR15_mp10645).

Reaction sequence 10:
1) Cob(II)yrinate a,c diamide <=> Adenosyl cobyrinate a,c diamide. 2 ATP + 2 Cob(II)yrinate a,c diamide + [Reduced NADPH---hemoprotein reductase] <=> 2 Triphosphate + 2 Adenosyl cobyrinate a,c diamide + [Oxidized NADPH---hemoprotein reductase] (R12184, EC 2.5.1.17). Catalysed by cob(I)alamin adenosyltransferase: CMR15_10747; cob(I)alamin adenosyltransferase: cobO (CMR15_mp10572).
2) Adenosyl cobyrinate a,c diamide <=> Adenosyl cobyrinate hexaamide. Adenosyl cobyrinate a,c diamide + 4 L-Glutamine + 4 ATP + 4 H2O <=> Adenosyl cobyrinate hexaamide + 4 L-Glutamate + 4 Orthophosphate + 4 ADP (R05225, EC 6.3.5.10). Catalysed by adenosylcobyric acid synthase: cobQ (CMR15_10987).
3) Adenosyl cobyrinate hexaamide <=> Adenosyl cobinamide. ATP + Adenosyl cobyrinate hexaamide + (R)-1-Aminopropan-2-ol <=> ADP + Orthophosphate + Adenosyl cobinamide (R07302, EC 6.3.1.10). Catalysed by cobalamin biosynthesis protein CobC: cobC (CMR15_10984); adenosylcobinamide-phosphate synthase: cobD (CMR15_10985), cobD (CMR15_20058).
4) Adenosyl cobinamide <=> Adenosyl cobinamide phosphate. Adenosyl cobinamide + ATP <=> Adenosyl cobinamide phosphate + ADP (R05221, EC 2.7.1.156). Catalysed by adenosylcobinamide kinase / adenosylcobinamide-phosphate guanylyltransferase: cobU (CMR15_10986). Alternatively: Adenosyl cobinamide + GTP <=> Adenosyl cobinamide phosphate + GDP (R06558, EC 2.7.1.156). Catalysed by adenosylcobinamide kinase / adenosylcobinamide-phosphate guanylyltransferase: cobU.
Alternative to steps 3-4: Adenosyl cobyrinate hexaamide <=> Adenosyl cobinamide phosphate. Adenosyl cobyrinate hexaamide + D-1-Aminopropan-2-ol O-phosphate + ATP <=> Adenosyl cobinamide phosphate + ADP + Orthophosphate (R06529, EC 6.3.1.10). Catalysed by cobalamin biosynthesis protein CobC: cobC; adenosylcobinamide-phosphate synthase: cobD.
5) Adenosyl cobinamide phosphate <=> Adenosine-GDP-cobinamide. Adenosyl cobinamide phosphate + GTP <=> Adenosine-GDP-cobinamide + Diphosphate (R05222, EC 2.7.7.62). Catalysed by adenosylcobinamide kinase / adenosylcobinamide-phosphate guanylyltransferase: cobU.
6) New starting compound: Dimethylbenzimidazole <=> N1-(5-Phospho-alpha-D-ribosyl)-5,6-dimethylbenzimidazole. Nicotinate D-ribonucleotide + Dimethylbenzimidazole <=> Nicotinate + N1-(5-Phospho-alpha-D-ribosyl)-5,6-dimethylbenzimidazole + H+ (R04148, EC 2.4.2.21). Catalysed by nicotinate-nucleotide--dimethylbenzimidazole phosphoribosyltransferase: cobT (CMR15_10980).
7) N1-(5-Phospho-alpha-D-ribosyl)-5,6-dimethylbenzimidazole <=> alpha-Ribazole. N1-(5-Phospho-alpha-D-ribosyl)-5,6-dimethylbenzimidazole + H2O <=> alpha-Ribazole + Orthophosphate (R04594, EC 3.1.3.73). Catalysed by alpha-ribazole phosphatase: CMR15_10982.
8) Adenosine-GDP-cobinamide + alpha-Ribazole <=> Cobamide coenzyme. Cobamide coenzyme + GMP <=> Adenosine-GDP-cobinamide + alpha-Ribazole (R05223, EC 2.7.8.26). Catalysed by adenosylcobinamide-GDP ribazoletransferase: cobS (CMR15_10981).

Reaction sequence 11:
1) Oxaloacetate + Propanoyl-CoA <=> 2-Methylcitrate. 2-Methylcitrate + CoA <=> Propanoyl-CoA + Oxaloacetate + H2O (R00931, EC 2.3.3.5). Catalysed by 2-methylcitrate synthase: prpC.
2) 2-Methylcitrate <=> 2-Methyl-trans-aconitate. 2-Methylcitrate <=> 2-Methyl-trans-aconitate + H2O (R11263, EC 4.2.1.117). Catalysed by 2-methylcitrate dehydratase (2-methyl-trans-aconitate forming): acnA1 (CMR15_mp10089).
3) 2-Methyl-trans-aconitate <=> (Z)-But-2-ene-1,2,3-tricarboxylate (R11264, EC 5.3.3.-). Catalysed by 2-methylaconitate isomerase: prpF (CMR15_mp10088).
Alternative to steps 2-3: 2-Methylcitrate <=> (Z)-But-2-ene-1,2,3-tricarboxylate. 2-Methylcitrate <=> (Z)-But-2-ene-1,2,3-tricarboxylate + H2O (R04424, EC 4.2.1.79). Catalysed by 2-methylcitrate dehydratase: prpD (CMR15_11372).
4) (Z)-But-2-ene-1,2,3-tricarboxylate <=> (2S,3R)-3-Hydroxybutane-1,2,3-tricarboxylate. (2S,3R)-3-Hydroxybutane-1,2,3-tricarboxylate <=> (Z)-But-2-ene-1,2,3-tricarboxylate + H2O (R04425, EC 4.2.1.99). Catalysed by aconitate hydratase 2 / 2-methylisocitrate dehydratase: acnB; aconitate hydratase A / 2-methylisocitrate dehydratase: acnA.
5) (2S,3R)-3-Hydroxybutane-1,2,3-tricarboxylate <=> Succinate. (2S,3R)-3-Hydroxybutane-1,2,3-tricarboxylate <=> Pyruvate + Succinate (R00409, EC 4.1.3.30). Catalysed by isocitrate/methylisocitrate lyase: aceA (CMR15_20569); methylisocitrate lyase: prpB (CMR15_11374), prpB (CMR15_mp10091).
6) Succinate <=> Fumarate. Reaction R02164 (sdhA, sdhB, sdhC, sdhD), as in step 8 of reaction sequence 4.
7) Fumarate <=> (S)-Malate. Reaction R01082 (fumA, fumC), as in step 9 of reaction sequence 4.
8) (S)-Malate <=> Oxaloacetate. Reaction R00342 (mdh), as in step 10 of reaction sequence 4. Alternatively: Reaction R00361 (mqo), as in step 10 of reaction sequence 4.

Reaction sequence 12 (genes listed for only part of it):
1) 5-Phospho-alpha-D-ribose 1-diphosphate <=> 1-(5-Phospho-D-ribosyl)-ATP. 1-(5-Phospho-D-ribosyl)-ATP + Diphosphate <=> ATP + 5-Phospho-alpha-D-ribose 1-diphosphate (R01071, EC 2.4.2.17). Catalysed by ATP phosphoribosyltransferase: hisG (CMR15_10443); ATP phosphoribosyltransferase regulatory subunit: hisZ (CMR15_20430).
2) 1-(5-Phospho-D-ribosyl)-ATP <=> Phosphoribosyl-AMP. 1-(5-Phospho-D-ribosyl)-ATP + H2O <=> Phosphoribosyl-AMP + Diphosphate (R04035, EC 3.6.1.31). Catalysed by phosphoribosyl-ATP pyrophosphohydrolase: hisE (CMR15_10452).
3) Phosphoribosyl-AMP <=> 5-(5-Phospho-D-ribosylaminoformimino)-1-(5-phosphoribosyl)-imidazole-4-carboxamide. Phosphoribosyl-AMP + H2O <=> 5-(5-Phospho-D-ribosylaminoformimino)-1-(5-phosphoribosyl)-imidazole-4-carboxamide (R04037, EC 3.5.4.19). Catalysed by phosphoribosyl-AMP cyclohydrolase: hisI (CMR15_10451).
4) 5-(5-Phospho-D-ribosylaminoformimino)-1-(5-phosphoribosyl)-imidazole-4-carboxamide <=> N-(5'-Phospho-D-1'-ribulosylformimino)-5-amino-1-(5''-phospho-D-ribosyl)-4-imidazolecarboxamide (R04640, EC 5.3.1.16). Catalysed by phosphoribosylformimino-5-aminoimidazole carboxamide ribotide isomerase: hisA (CMR15_10449).
5) N-(5'-Phospho-D-1'-ribulosylformimino)-5-amino-1-(5''-phospho-D-ribosyl)-4-imidazolecarboxamide <=> D-erythro-1-(Imidazol-4-yl)glycerol 3-phosphate. N-(5'-Phospho-D-1'-ribulosylformimino)-5-amino-1-(5''-phospho-D-ribosyl)-4-imidazolecarboxamide + L-Glutamine <=> D-erythro-1-(Imidazol-4-yl)glycerol 3-phosphate + 1-(5'-Phosphoribosyl)-5-amino-4-imidazolecarboxamide + L-Glutamate (R04558, EC 4.3.2.10). Catalysed by imidazole glycerol-phosphate synthase subunit HisF: hisF (CMR15_10450); imidazole glycerol-phosphate synthase subunit HisH: hisH (CMR15_10448).
6) D-erythro-1-(Imidazol-4-yl)glycerol 3-phosphate <=> 3-(Imidazol-4-yl)-2-oxopropyl phosphate. D-erythro-1-(Imidazol-4-yl)glycerol 3-phosphate <=> 3-(Imidazol-4-yl)-2-oxopropyl phosphate + H2O (R03457, EC 4.2.1.19). Catalysed by imidazoleglycerol-phosphate dehydratase: hisB (CMR15_10446).
7) 3-(Imidazol-4-yl)-2-oxopropyl phosphate <=> L-Histidinol phosphate. L-Histidinol phosphate + 2-Oxoglutarate <=> 3-(Imidazol-4-yl)-2-oxopropyl phosphate + L-Glutamate (R03243, EC 2.6.1.9). Catalysed by histidinol-phosphate aminotransferase: hisC (CMR15_10445), hisC (CMR15_20022).
8) L-Histidinol phosphate <=> L-Histidinol. Reaction R03013. No gene is listed for this step.
9) L-Histidinol <=> L-Histidinal. L-Histidinol + NAD+ <=> L-Histidinal + NADH + H+ (R03012, EC 1.1.1.23). Catalysed by histidinol dehydrogenase: hisD (CMR15_10444).
10) L-Histidinal <=> L-Histidine. L-Histidinal + H2O + NAD+ <=> L-Histidine + NADH + H+ (R01163, EC 1.1.1.23). Catalysed by histidinol dehydrogenase: hisD.

Reaction sequence 13:
1) L-Leucine <=> 4-Methyl-2-oxopentanoate. L-Leucine + 2-Oxoglutarate <=> 4-Methyl-2-oxopentanoate + L-Glutamate (R01090, EC 2.6.1.42). Catalysed by branched-chain amino acid aminotransferase: ilvE.
2) 4-Methyl-2-oxopentanoate + Enzyme N6-(lipoyl)lysine => [Dihydrolipoyllysine-residue (2-methylpropanoyl)transferase] S-(3-methylbutanoyl)dihydrolipoyllysine. 4-Methyl-2-oxopentanoate + Thiamin diphosphate <=> 3-Methyl-1-hydroxybutyl-ThPP + CO2 (R07601, EC 1.2.4.4). Catalysed by 2-oxoisovalerate dehydrogenase E1 component subunit alpha: CMR15_11802; 2-oxoisovalerate dehydrogenase E1 component subunit beta: CMR15_11803. Then: 3-Methyl-1-hydroxybutyl-ThPP + Enzyme N6-(lipoyl)lysine <=> [Dihydrolipoyllysine-residue (2-methylpropanoyl)transferase] S-(3-methylbutanoyl)dihydrolipoyllysine + Thiamin diphosphate (R07602, EC 1.2.4.4). Catalysed by 2-oxoisovalerate dehydrogenase E1 component subunit alpha: CMR15_11802; 2-oxoisovalerate dehydrogenase E1 component subunit beta: CMR15_11803.
3) [Dihydrolipoyllysine-residue (2-methylpropanoyl)transferase] S-(3-methylbutanoyl)dihydrolipoyllysine <=> 3-Methylbutanoyl-CoA + Enzyme N6-(dihydrolipoyl)lysine. 3-Methylbutanoyl-CoA + Enzyme N6-(dihydrolipoyl)lysine <=> CoA + [Dihydrolipoyllysine-residue (2-methylpropanoyl)transferase] S-(3-methylbutanoyl)dihydrolipoyllysine (R04097, EC 2.3.1.168). Catalysed by 2-oxoisovalerate dehydrogenase E2 component (dihydrolipoyl transacylase): CMR15_11804.
4) Enzyme N6-(dihydrolipoyl)lysine <=> Enzyme N6-(lipoyl)lysine. Reaction R07618 (pdhL, lpdA), as in step 6 of reaction sequence 4.
5) From the product of step 3: 3-Methylbutanoyl-CoA <=> 3-Methylcrotonyl-CoA. 3-Methylbutanoyl-CoA + FAD <=> 3-Methylcrotonyl-CoA + FADH2 (R04095, EC 1.3.8.4, 1.3.8.7). Catalysed by acyl-CoA dehydrogenase: CMR15_11354, CMR15_mp10038; isovaleryl-CoA dehydrogenase: CMR15_30668.
6) 3-Methylcrotonyl-CoA <=> 3-Methylglutaconyl-CoA. ATP + 3-Methylcrotonyl-CoA + HCO3- <=> ADP + Orthophosphate + 3-Methylglutaconyl-CoA (R04138, EC 6.4.1.4). Catalysed by 3-methylcrotonyl-CoA carboxylase alpha subunit: CMR15_30682; 3-methylcrotonyl-CoA carboxylase beta subunit: CMR15_30678.
7) 3-Methylglutaconyl-CoA <=> (S)-3-Hydroxy-3-methylglutaryl-CoA. (S)-3-Hydroxy-3-methylglutaryl-CoA <=> 3-Methylglutaconyl-CoA + H2O (R02085, EC 4.2.1.18). Catalysed by methylglutaconyl-CoA hydratase: CMR15_30680.
8) (S)-3-Hydroxy-3-methylglutaryl-CoA <=> Acetoacetate. (S)-3-Hydroxy-3-methylglutaryl-CoA <=> Acetyl-CoA + Acetoacetate (R01360, EC 4.1.3.4). Catalysed by hydroxymethylglutaryl-CoA lyase: CMR15_30686.

Reaction sequence 14:
1) Oxaloacetate <=> Phosphoenolpyruvate. GTP + Oxaloacetate <=> GDP + Phosphoenolpyruvate + CO2 (R00431, EC 4.1.1.32). Catalysed by phosphoenolpyruvate carboxykinase (GTP): pckG (CMR15_30895). Alternatively: ITP + Oxaloacetate <=> IDP + Phosphoenolpyruvate + CO2 (R00726, EC 4.1.1.32). Catalysed by phosphoenolpyruvate carboxykinase (GTP): pckG.
2) Phosphoenolpyruvate <=> 2-Phospho-D-glycerate. 2-Phospho-D-glycerate <=> Phosphoenolpyruvate + H2O (R00658, EC 4.2.1.11). Catalysed by enolase 1/2/3: eno (CMR15_20333).
3) 2-Phospho-D-glycerate <=> 3-Phospho-D-glycerate (R01518, EC 5.4.2.11). Catalysed by 2,3-bisphosphoglycerate-dependent phosphoglycerate mutase: gpmA (CMR15_30554); 2,3-bisphosphoglycerate-dependent phosphoglycerate mutase: CMR15_30405.
4) 3-Phospho-D-glycerate <=> 3-Phospho-D-glyceroyl phosphate. ATP + 3-Phospho-D-glycerate <=> ADP + 3-Phospho-D-glyceroyl phosphate (R01512, EC 2.7.2.3). Catalysed by phosphoglycerate kinase: pgk (CMR15_30324).
5) 3-Phospho-D-glyceroyl phosphate <=> D-Glyceraldehyde 3-phosphate. D-Glyceraldehyde 3-phosphate + Orthophosphate + NAD+ <=> 3-Phospho-D-glyceroyl phosphate + NADH + H+ (R01061, EC 1.2.1.12). Catalysed by glyceraldehyde 3-phosphate dehydrogenase (phosphorylating): gapA (CMR15_10664).
6) D-Glyceraldehyde 3-phosphate <=> Glycerone phosphate (R01015, EC 5.3.1.1). Catalysed by triosephosphate isomerase (TIM): tpiA (CMR15_11312).
7) Glycerone phosphate + D-Glyceraldehyde 3-phosphate <=> D-Fructose 1,6-bisphosphate. D-Fructose 1,6-bisphosphate <=> Glycerone phosphate + D-Glyceraldehyde 3-phosphate (R01068, EC 4.1.2.13). Catalysed by fructose-bisphosphate aldolase, class II: fbaA (CMR15_30322).
8) D-Fructose 1,6-bisphosphate <=> D-Fructose 6-phosphate. D-Fructose 1,6-bisphosphate + H2O <=> D-Fructose 6-phosphate + Orthophosphate (R00762, EC 3.1.3.11). Catalysed by fructose-1,6-bisphosphatase I: fbp (CMR15_11238).

Reaction sequence 15:
1) ADP <=> dADP. dADP + Thioredoxin disulfide + H2O <=> Thioredoxin + ADP (R02017, EC 1.17.4.1). Catalysed by ribonucleoside-diphosphate reductase alpha chain: nrdA (CMR15_10610); ribonucleoside-diphosphate reductase beta chain: nrdB (CMR15_10611).
2) dADP <=> dATP. ATP + dADP <=> ADP + dATP (R01137, EC 2.7.4.6). Catalysed by nucleoside-diphosphate kinase: ndk (CMR15_20416).
3) New starting compound: GDP <=> dGDP. dGDP + Thioredoxin disulfide + H2O <=> GDP + Thioredoxin (R02019, EC 1.17.4.1). Catalysed by ribonucleoside-diphosphate reductase alpha chain: nrdA; ribonucleoside-diphosphate reductase beta chain: nrdB.
4) dGDP <=> dGTP. ATP + dGDP <=> ADP + dGTP (R01857, EC 2.7.4.6). Catalysed by nucleoside-diphosphate kinase: ndk.
5) New starting compound: CDP <=> dCDP. dCDP + Thioredoxin disulfide + H2O <=> Thioredoxin + CDP (R02024, EC 1.17.4.1). Catalysed by ribonucleoside-diphosphate reductase alpha chain: nrdA; ribonucleoside-diphosphate reductase beta chain: nrdB.
6) dCDP <=> dCTP. ATP + dCDP <=> ADP + dCTP (R02326, EC 2.7.4.6). Catalysed by nucleoside-diphosphate kinase: ndk.
7) New starting compound: UDP <=> dUDP. dUDP + Thioredoxin disulfide + H2O <=> Thioredoxin + UDP (R02018, EC 1.17.4.1). Catalysed by ribonucleoside-diphosphate reductase alpha chain: nrdA; ribonucleoside-diphosphate reductase beta chain: nrdB.
8) dUDP <=> dUTP. ATP + dUDP <=> ADP + dUTP (R02331, EC 2.7.4.6). Catalysed by nucleoside-diphosphate kinase: ndk.

Reaction sequence 16:
1) Chorismate <=> 4-Hydroxybenzoate. 4-Hydroxybenzoate + Pyruvate <=> Chorismate (R01302, EC 4.1.3.40). Catalysed by chorismate lyase: CMR15_10637.
2) 4-Hydroxybenzoate + all-trans-Polyprenyl diphosphate <=> 4-Hydroxy-3-polyprenylbenzoate. all-trans-Polyprenyl diphosphate + 4-Hydroxybenzoate <=> 4-Hydroxy-3-polyprenylbenzoate + Diphosphate (R05000, EC 2.5.1.39). Catalysed by 4-hydroxybenzoate polyprenyltransferase: ubiA (CMR15_10724).
3) 4-Hydroxy-3-polyprenylbenzoate <=> 2-Polyprenylphenol. 2-Polyprenylphenol + CO2 <=> 4-Hydroxy-3-polyprenylbenzoate (R04985, EC 4.1.1.98). Catalysed by 4-hydroxy-3-polyprenylbenzoate decarboxylase: ubiD (CMR15_30204); flavin prenyltransferase: ubiX (CMR15_10508).
4) 2-Polyprenylphenol <=> 2-Polyprenyl-6-hydroxyphenol. 2-Polyprenylphenol + Prephenate + Acceptor <=> 2-Polyprenyl-6-hydroxyphenol + Phenylpyruvate + CO2 + Reduced acceptor (R13439, EC 1.97.1.15). Catalysed by 2-(all-trans-polyprenyl)phenol 6-hydroxylase (prephenate) UbiU: CMR15_mp20053; 2-(all-trans-polyprenyl)phenol 6-hydroxylase (prephenate) UbiV: CMR15_mp20052.
5) 2-Polyprenyl-6-hydroxyphenol <=> 2-Polyprenyl-6-methoxyphenol. 2-Polyprenyl-6-hydroxyphenol + S-Adenosyl-L-methionine <=> 2-Polyprenyl-6-methoxyphenol + S-Adenosyl-L-homocysteine (R08769, EC 2.1.1.222). Catalysed by 2-polyprenyl-6-hydroxyphenyl methylase / 3-demethylubiquinone-9 3-methyltransferase: ubiG (CMR15_20015).
6) 2-Polyprenyl-6-methoxyphenol <=> 2-Methoxy-6-all-trans-polyprenyl-1,4-benzoquinol. 2-Polyprenyl-6-methoxyphenol + Prephenate + Acceptor <=> 2-Methoxy-6-all-trans-polyprenyl-1,4-benzoquinol + Phenylpyruvate + CO2 + Reduced acceptor (R13440, EC 1.97.1.15). Catalysed by 2-(all-trans-polyprenyl)phenol 6-hydroxylase (prephenate) UbiU: CMR15_mp20053; 2-(all-trans-polyprenyl)phenol 6-hydroxylase (prephenate) UbiV: CMR15_mp20052.
7) 2-Methoxy-6-all-trans-polyprenyl-1,4-benzoquinol <=> 5-Methoxy-2-methyl-3-(all-trans-polyprenyl)benzene-1,4-diol. S-Adenosyl-L-methionine + 2-Methoxy-6-all-trans-polyprenyl-1,4-benzoquinol <=> S-Adenosyl-L-homocysteine + 5-Methoxy-2-methyl-3-(all-trans-polyprenyl)benzene-1,4-diol (R09737, EC 2.1.1.201). Catalysed by demethylmenaquinone methyltransferase / 2-methoxy-6-polyprenyl-1,4-benzoquinol methylase: ubiE (CMR15_30449).
8) 5-Methoxy-2-methyl-3-(all-trans-polyprenyl)benzene-1,4-diol <=> 3-Demethylubiquinol. 5-Methoxy-2-methyl-3-(all-trans-polyprenyl)benzene-1,4-diol + Prephenate + Acceptor <=> 3-Demethylubiquinol + Phenylpyruvate + CO2 + Reduced acceptor (R13441, EC 1.97.1.15). Catalysed by 2-(all-trans-polyprenyl)phenol 6-hydroxylase (prephenate) UbiU: CMR15_mp20053; 2-(all-trans-polyprenyl)phenol 6-hydroxylase (prephenate) UbiV: CMR15_mp20052.
9) 3-Demethylubiquinol <=> Ubiquinol. S-Adenosyl-L-methionine + 3-Demethylubiquinol <=> S-Adenosyl-L-homocysteine + Ubiquinol (R12657, EC 2.1.1.64). Catalysed by 2-polyprenyl-6-hydroxyphenyl methylase / 3-demethylubiquinone-9 3-methyltransferase: ubiG.

Reaction sequence 17:
1) GTP <=> Formamidopyrimidine nucleoside triphosphate. Reaction R00428 (folE, CMR15_11157), as in step 1 of reaction sequence 3.
2) Formamidopyrimidine nucleoside triphosphate <=> 2,5-Diaminopyrimidine nucleoside triphosphate. Reaction R05046 (folE, CMR15_11157), as in step 2 of reaction sequence 3.
3) 2,5-Diaminopyrimidine nucleoside triphosphate <=> 2,5-Diamino-6-(5'-triphosphoryl-3',4'-trihydroxy-2'-oxopentyl)-amino-4-oxopyrimidine. Reaction R05048 (folE, CMR15_11157), as in step 3 of reaction sequence 3.
4) 2,5-Diamino-6-(5'-triphosphoryl-3',4'-trihydroxy-2'-oxopentyl)-amino-4-oxopyrimidine <=> 7,8-Dihydroneopterin 3'-triphosphate. Reaction R04639 (folE, CMR15_11157), as in step 4 of reaction sequence 3.
5) 7,8-Dihydroneopterin 3'-triphosphate <=> 6-Carboxy-5,6,7,8-tetrahydropterin. 7,8-Dihydroneopterin 3'-triphosphate + H2O <=> 6-Carboxy-5,6,7,8-tetrahydropterin + Acetaldehyde + Triphosphate (R09959, EC 4.1.2.50). Catalysed by 6-pyruvoyltetrahydropterin/6-carboxytetrahydropterin synthase: CMR15_20658.
6) 6-Carboxy-5,6,7,8-tetrahydropterin <=> 7-Carboxy-7-carbaguanine. 6-Carboxy-5,6,7,8-tetrahydropterin <=> 7-Carboxy-7-carbaguanine + Ammonia (R10002, EC 4.3.99.3). Catalysed by 7-carboxy-7-deazaguanine synthase: CMR15_20657.
7) 7-Carboxy-7-carbaguanine <=> 7-Cyano-7-carbaguanine. 2 ATP + Ammonia + 7-Carboxy-7-carbaguanine <=> 2 AMP + 2 Diphosphate + 7-Cyano-7-carbaguanine (R09978, EC 6.3.4.20). Catalysed by 7-cyano-7-deazaguanine synthase: queC (CMR15_30173).
8) 7-Cyano-7-carbaguanine <=> 7-Aminomethyl-7-carbaguanine. 7-Aminomethyl-7-carbaguanine + 2 NADP+ <=> 7-Cyano-7-carbaguanine + 2 NADPH + 2 H+ (R07605, EC 1.7.1.13). Catalysed by 7-cyano-7-deazaguanine reductase: queF (CMR15_30457).

Reaction sequence 18:
1) Phosphoenolpyruvate + D-Erythrose 4-phosphate <=> 2-Dehydro-3-deoxy-D-arabino-heptonate 7-phosphate. Phosphoenolpyruvate + D-Erythrose 4-phosphate + H2O <=> 2-Dehydro-3-deoxy-D-arabino-heptonate 7-phosphate + Orthophosphate (R01826, EC 2.5.1.54). Catalysed by 3-deoxy-7-phosphoheptulonate synthase: aroG (CMR15_10751), aroG (CMR15_30154).
2) 2-Dehydro-3-deoxy-D-arabino-heptonate 7-phosphate <=> 3-Dehydroquinate. 2-Dehydro-3-deoxy-D-arabino-heptonate 7-phosphate <=> 3-Dehydroquinate + Orthophosphate (R03083, EC 4.2.3.4). Catalysed by 3-dehydroquinate synthase: aroB (CMR15_10426).
3) 3-Dehydroquinate <=> 3-Dehydroshikimate. 3-Dehydroquinate <=> 3-Dehydroshikimate + H2O (R03084, EC 4.2.1.10). Catalysed by 3-dehydroquinate dehydratase II: aroQ (CMR15_10632), aroQ (CMR15_mp30056).
4) 3-Dehydroshikimate <=> Shikimate. Shikimate + NADP+ <=> 3-Dehydroshikimate + NADPH + H+ (R02413, EC 1.1.1.25). Catalysed by shikimate dehydrogenase: aroE (CMR15_10640).
5) Shikimate <=> Shikimate 3-phosphate. ATP + Shikimate <=> ADP + Shikimate 3-phosphate (R02412, EC 2.7.1.71). Catalysed by shikimate kinase: aroK (CMR15_10425).
6) Shikimate 3-phosphate <=> 5-O-(1-Carboxyvinyl)-3-phosphoshikimate. Phosphoenolpyruvate + Shikimate 3-phosphate <=> Orthophosphate + 5-O-(1-Carboxyvinyl)-3-phosphoshikimate (R03460, EC 2.5.1.19). Catalysed by 3-phosphoshikimate 1-carboxyvinyltransferase: aroA (CMR15_20024).
7) 5-O-(1-Carboxyvinyl)-3-phosphoshikimate <=> Chorismate. 5-O-(1-Carboxyvinyl)-3-phosphoshikimate <=> Chorismate + Orthophosphate (R01714, EC 4.2.3.5). Catalysed by chorismate synthase: aroC (CMR15_11564).

Reaction sequence 19:
1) L-Aspartate <=> Iminoaspartate. L-Aspartate + Oxygen <=> Iminoaspartate + Hydrogen peroxide (R00481, EC 1.4.3.16). Catalysed by L-aspartate oxidase: nadB (CMR15_10930), nadB (CMR15_mp20366). Alternatively: L-Aspartate + NAD+ <=> Iminoaspartate + NADH + H+ (R07410, EC 1.4.1.21). Catalysed by aspartate dehydrogenase: nadX (CMR15_mp10693). Alternatively: L-Aspartate + NADP+ <=> Iminoaspartate + NADPH + H+ (R07407, EC 1.4.1.21). Catalysed by aspartate dehydrogenase: nadX.
2) Iminoaspartate <=> Quinolinate. Quinolinate + 2 H2O + Orthophosphate <=> Iminoaspartate + Glycerone phosphate (R04292, EC 2.5.1.72). Catalysed by quinolinate synthase: nadA (CMR15_10928).
3) Quinolinate <=> Nicotinate D-ribonucleotide. Nicotinate D-ribonucleotide + Diphosphate + CO2 <=> Quinolinate + 5-Phospho-alpha-D-ribose 1-diphosphate (R03348, EC 2.4.2.19). Catalysed by nicotinate-nucleotide pyrophosphorylase (carboxylating): nadC (CMR15_10929).
4) Nicotinate D-ribonucleotide <=> Deamino-NAD+. ATP + Nicotinate D-ribonucleotide <=> Diphosphate + Deamino-NAD+ (R03005, EC 2.7.7.1, 2.7.7.18). Catalysed by nicotinate-nucleotide adenylyltransferase: nadD (CMR15_11186); bifunctional NMN adenylyltransferase/nudix hydrolase: CMR15_mp10811.
5) Deamino-NAD+ <=> NAD+. ATP + Deamino-NAD+ + L-Glutamine + H2O <=> AMP + Diphosphate + NAD+ + L-Glutamate (R00257, EC 6.3.5.1). Catalysed by NAD+ synthase (glutamine-hydrolysing): CMR15_11031.

Reaction sequence 20:
1) D-Fructose 6-phosphate <=> D-Glucosamine 6-phosphate. L-Glutamine + D-Fructose 6-phosphate <=> L-Glutamate + D-Glucosamine 6-phosphate (R00768, EC 2.6.1.16). Catalysed by glutamine---fructose-6-phosphate transaminase (isomerizing): glmS (CMR15_30740).
2) D-Glucosamine 6-phosphate <=> alpha-D-Glucosamine 1-phosphate. alpha-D-Glucosamine 1-phosphate <=> D-Glucosamine 6-phosphate (R02060, EC 5.4.2.10). Catalysed by phosphoglucosamine mutase: glmM (CMR15_11482).

This pathway is Metabolic pathways - Ralstonia solanacearum CMR15.
KEGG pathway rsm01100
